Transport, extracellular in Veillonella sp.
Subsystem of Veillonella sp. 6_1_27 (cgj-tang/MAMBO_MCMC_run), a genome-scale metabolic model of Veillonella sp.. It holds 69 reactions and 51 genes.
The model file names no subsystems; reactions are grouped by the subsystem or pathway that their identifiers have in BiGG, VMH, KEGG or MetaCyc, so a group may be only a fragment of its pathway.

1. 4-Hydroxybenzoate transport via proton symport
   4-hydroxybenzoate [extracellular] + proton [extracellular] <=> 4-hydroxybenzoate [cytosol] + proton [cytosol]

2. acetate transporter
   acetate [extracellular] <=> acetate [cytosol]

3. 2-oxoglutarate reversible transport via symport
   2-Oxoglutarate [extracellular] + proton [extracellular] <=> 2-Oxoglutarate [cytosol] + proton [cytosol]
   Genes: 0000000.0.peg.136 [g62] or 0000000.0.peg.1542 [g63]

4. L-alanyl-L-aspartate transport via ABC system
   L-alanyl-L-aspartate [extracellular] + ATP [cytosol] + Water [cytosol] => ADP [cytosol] + L-alanyl-L-aspartate [cytosol] + proton [cytosol] + hydrogenphosphate [cytosol]
   Genes: (0000000.0.peg.1173 [g68] and 0000000.0.peg.1175 [g69] and 0000000.0.peg.1176 [g70]) or (0000000.0.peg.1866 [g71] and 0000000.0.peg.1868 [g72] and 0000000.0.peg.1869 [g73] and 0000000.0.peg.1870 [g74])

5. L-alanyl-L-glutamine transport via ABC system
   L-alanyl-L-glutamine [extracellular] + ATP [cytosol] + Water [cytosol] => ADP [cytosol] + L-alanyl-L-glutamine [cytosol] + proton [cytosol] + hydrogenphosphate [cytosol]
   Genes: (0000000.0.peg.1173 [g68] and 0000000.0.peg.1175 [g69] and 0000000.0.peg.1176 [g70]) or (0000000.0.peg.1866 [g71] and 0000000.0.peg.1868 [g72] and 0000000.0.peg.1869 [g73] and 0000000.0.peg.1870 [g74])

6. L-alanyl-L-glutamate transport via ABC system
   L-alanyl-L-glutamate [extracellular] + ATP [cytosol] + Water [cytosol] => ADP [cytosol] + L-alanyl-L-glutamate [cytosol] + proton [cytosol] + hydrogenphosphate [cytosol]
   Genes: (0000000.0.peg.1173 [g68] and 0000000.0.peg.1175 [g69] and 0000000.0.peg.1176 [g70]) or (0000000.0.peg.1866 [g71] and 0000000.0.peg.1868 [g72] and 0000000.0.peg.1869 [g73] and 0000000.0.peg.1870 [g74])

7. L-alanylglycine transport via ABC system
   L-alanylglycine [extracellular] + ATP [cytosol] + Water [cytosol] => ADP [cytosol] + L-alanylglycine [cytosol] + proton [cytosol] + hydrogenphosphate [cytosol]
   Genes: (0000000.0.peg.1173 [g68] and 0000000.0.peg.1175 [g69] and 0000000.0.peg.1176 [g70]) or (0000000.0.peg.1866 [g71] and 0000000.0.peg.1868 [g72] and 0000000.0.peg.1869 [g73] and 0000000.0.peg.1870 [g74])

8. L-alanyl-L-histidine transport via ABC system
   L-alanyl-L-histidine [extracellular] + ATP [cytosol] + Water [cytosol] => ADP [cytosol] + L-alanyl-L-histidine [cytosol] + proton [cytosol] + hydrogenphosphate [cytosol]
   Genes: (0000000.0.peg.1173 [g68] and 0000000.0.peg.1175 [g69] and 0000000.0.peg.1176 [g70]) or (0000000.0.peg.1866 [g71] and 0000000.0.peg.1868 [g72] and 0000000.0.peg.1869 [g73] and 0000000.0.peg.1870 [g74])

9. L-alanyl-L-leucine transport via ABC system
   L-alanyl-L-leucine [extracellular] + ATP [cytosol] + Water [cytosol] => ADP [cytosol] + L-alanyl-L-leucine [cytosol] + proton [cytosol] + hydrogenphosphate [cytosol]
   Genes: (0000000.0.peg.1173 [g68] and 0000000.0.peg.1175 [g69] and 0000000.0.peg.1176 [g70]) or (0000000.0.peg.1866 [g71] and 0000000.0.peg.1868 [g72] and 0000000.0.peg.1869 [g73] and 0000000.0.peg.1870 [g74])

10. L-alanyl-L-threonine transport via ABC system
   L-alanyl-L-threonine [extracellular] + ATP [cytosol] + Water [cytosol] => ADP [cytosol] + L-alanyl-L-threonine [cytosol] + proton [cytosol] + hydrogenphosphate [cytosol]
   Genes: (0000000.0.peg.1173 [g68] and 0000000.0.peg.1175 [g69] and 0000000.0.peg.1176 [g70]) or (0000000.0.peg.1866 [g71] and 0000000.0.peg.1868 [g72] and 0000000.0.peg.1869 [g73] and 0000000.0.peg.1870 [g74])

11. L-alanine reversible transport via proton symport
   L-alanine [extracellular] + proton [extracellular] <=> L-alanine [cytosol] + proton [cytosol]

12. Biotin transport via ABC system
   ATP [cytosol] + Biotin [extracellular] + Water [cytosol] => ADP [cytosol] + Biotin [cytosol] + proton [cytosol] + hydrogenphosphate [cytosol]
   Genes: 0000000.0.peg.1534 [g113] or 0000000.0.peg.50 [g114]

13. butanesulfonate transport via ABC system
   ATP [cytosol] + butanesulfonate [extracellular] + Water [cytosol] => ADP [cytosol] + butanesulfonate [cytosol] + proton [cytosol] + hydrogenphosphate [cytosol]
   Genes: 0000000.0.peg.1018 [g116]

14. Cob(1)alamin transport via ABC system, EC 3.6.3.33
   ATP [cytosol] + Cob(I)alamin [extracellular] + Water [cytosol] => ADP [cytosol] + Cob(I)alamin [cytosol] + proton [cytosol] + hydrogenphosphate [cytosol]
   Genes: (0000000.0.peg.1743 [g41] and 0000000.0.peg.1744 [g42] and 0000000.0.peg.1745 [g43] and 0000000.0.peg.1748 [g44] and 0000000.0.peg.1749 [g45] and 0000000.0.peg.1750 [g46]) or 0000000.0.peg.515 [g47]

15. L-cysteinylglycine transport via ABC system
   ATP [cytosol] + L-cysteinylglycine [extracellular] + Water [cytosol] => ADP [cytosol] + L-cysteinylglycine [cytosol] + proton [cytosol] + hydrogenphosphate [cytosol]
   Genes: (0000000.0.peg.1173 [g68] and 0000000.0.peg.1175 [g69] and 0000000.0.peg.1176 [g70]) or (0000000.0.peg.1866 [g71] and 0000000.0.peg.1868 [g72] and 0000000.0.peg.1869 [g73] and 0000000.0.peg.1870 [g74])

16. choline transport via proton symport, reversible
   Choline [extracellular] + proton [extracellular] <=> Choline [cytosol] + proton [cytosol]
   Genes: 0000000.0.peg.1232 [g131]

17. CO2 transporter via diffusion
   carbon dioxide [extracellular] <=> carbon dioxide [cytosol]

18. L-cysteine reversible transport via proton symport
   L-cysteine [extracellular] + proton [extracellular] <=> L-cysteine [cytosol] + proton [cytosol]

19. Cobalt transport via ABC system
   ATP [cytosol] + Co2+ [extracellular] + Water [cytosol] => ADP [cytosol] + Co2+ [cytosol] + proton [cytosol] + hydrogenphosphate [cytosol]

20. Deoxyribose transport via ABC system
   ATP [cytosol] + 2-deoxy-D-ribose [extracellular] + Water [cytosol] => ADP [cytosol] + 2-deoxy-D-ribose [cytosol] + proton [cytosol] + hydrogenphosphate [cytosol]
   Genes: 0000000.0.peg.1693 [g194] and 0000000.0.peg.1694 [g195] and 0000000.0.peg.1695 [g196] and 0000000.0.peg.1696 [g197]

21. d_Serine transport via proton symport
   proton [extracellular] + D-serine [extracellular] <=> proton [cytosol] + D-serine [cytosol]
   Genes: 0000000.0.peg.1085 [g161]

22. D-lactate transport via proton symport
   proton [extracellular] + (R)-lactate [extracellular] <=> proton [cytosol] + (R)-lactate [cytosol]

23. ethanesulfonate transport via ABC system
   ATP [cytosol] + ethanesulfonate [extracellular] + Water [cytosol] => ADP [cytosol] + ethanesulfonate [cytosol] + proton [cytosol] + hydrogenphosphate [cytosol]
   Genes: 0000000.0.peg.1018 [g116]

24. formate transport via diffusion
   Formate [extracellular] <=> Formate [cytosol]

25. D-galactose transport  via proton symport, EC 2.4.1.92
   D-Galactose [extracellular] + 2 proton [extracellular] <=> D-Galactose [cytosol] + 2 proton [cytosol]
   Genes: 0000000.0.peg.1116 [g241]

26. D-glucose transport in via proton symport
   D-glucose [extracellular] + proton [extracellular] => D-glucose [cytosol] + proton [cytosol]
   Genes: 0000000.0.peg.1116 [g241]

27. Glycyl-L-asparagine transport via ABC system
   ATP [cytosol] + Glycyl-L-asparagine [extracellular] + Water [cytosol] => ADP [cytosol] + Glycyl-L-asparagine [cytosol] + proton [cytosol] + hydrogenphosphate [cytosol]
   Genes: (0000000.0.peg.1173 [g68] and 0000000.0.peg.1175 [g69] and 0000000.0.peg.1176 [g70]) or (0000000.0.peg.1866 [g71] and 0000000.0.peg.1868 [g72] and 0000000.0.peg.1869 [g73] and 0000000.0.peg.1870 [g74])

28. Glycyl-L-aspartate transport via ABC system
   ATP [cytosol] + Glycyl-L-aspartate [extracellular] + Water [cytosol] => ADP [cytosol] + Glycyl-L-aspartate [cytosol] + proton [cytosol] + hydrogenphosphate [cytosol]
   Genes: (0000000.0.peg.1173 [g68] and 0000000.0.peg.1175 [g69] and 0000000.0.peg.1176 [g70]) or (0000000.0.peg.1866 [g71] and 0000000.0.peg.1868 [g72] and 0000000.0.peg.1869 [g73] and 0000000.0.peg.1870 [g74])

29. glycerol-3-phosphate transport in via proton symport
   Glycerol 3-phosphate [extracellular] + proton [extracellular] <=> Glycerol 3-phosphate [cytosol] + proton [cytosol]
   Genes: 0000000.0.peg.932 [g265]

30. glycerol transport via channel, EC 1.1.3.15
   Glycerol [cytosol] <=> Glycerol [extracellular]
   Genes: 0000000.0.peg.1128 [g267]

31. Glycyl-L-glutamine transport via ABC system
   ATP [cytosol] + Glycyl-L-glutamine [extracellular] + Water [cytosol] => ADP [cytosol] + Glycyl-L-glutamine [cytosol] + proton [cytosol] + hydrogenphosphate [cytosol]
   Genes: (0000000.0.peg.1173 [g68] and 0000000.0.peg.1175 [g69] and 0000000.0.peg.1176 [g70]) or (0000000.0.peg.1866 [g71] and 0000000.0.peg.1868 [g72] and 0000000.0.peg.1869 [g73] and 0000000.0.peg.1870 [g74])

32. Glycyl-L-glutamate transport via ABC system
   ATP [cytosol] + Glycyl-L-glutamate [extracellular] + Water [cytosol] => ADP [cytosol] + Glycyl-L-glutamate [cytosol] + proton [cytosol] + hydrogenphosphate [cytosol]
   Genes: (0000000.0.peg.1173 [g68] and 0000000.0.peg.1175 [g69] and 0000000.0.peg.1176 [g70]) or (0000000.0.peg.1866 [g71] and 0000000.0.peg.1868 [g72] and 0000000.0.peg.1869 [g73] and 0000000.0.peg.1870 [g74])

33. transport of Glycylleucine by the apical PEPT1 amino acid transporters across the brush border cells of the enterocytes of the intestine and renal cells
   Glycylleucine [extracellular] + proton [extracellular] => Glycylleucine [cytosol] + proton [cytosol]
   Genes: (0000000.0.peg.1173 [g68] and 0000000.0.peg.1175 [g69] and 0000000.0.peg.1176 [g70]) or (0000000.0.peg.1866 [g71] and 0000000.0.peg.1868 [g72] and 0000000.0.peg.1869 [g73] and 0000000.0.peg.1870 [g74])

34. hydrolysis of Glycylleucine in the small intestine for cellular uptake, EC 3.4.11.2
   Glycylleucine + Water <=> Glycine + L-leucine  (cytosol)
   Genes: 0000000.0.peg.1261 [g65] or 0000000.0.peg.1530 [g66] or 0000000.0.peg.299 [g67]

35. hydrolysis of Prolylglycine in the small intestine for cellular uptake, EC 3.4.13.18
   Glycylproline + Water <=> Glycine + L-proline  (cytosol)
   Genes: 0000000.0.peg.1261 [g65] or 0000000.0.peg.1530 [g66] or 0000000.0.peg.299 [g67]

36. glycine reversible transport via proton symport
   Glycine [extracellular] + proton [extracellular] <=> Glycine [cytosol] + proton [cytosol]
   Genes: 0000000.0.peg.1085 [g161]

37. proline transporter
   Sodium [extracellular] + L-proline [extracellular] <=> Sodium [cytosol] + L-proline [cytosol]
   Genes: 0000000.0.peg.1333 [g449]

38. Glycyl-L-methionine transport via ABC system
   ATP [cytosol] + Glycyl-L-methionine [extracellular] + Water [cytosol] => ADP [cytosol] + Glycyl-L-methionine [cytosol] + proton [cytosol] + hydrogenphosphate [cytosol]
   Genes: (0000000.0.peg.1173 [g68] and 0000000.0.peg.1175 [g69] and 0000000.0.peg.1176 [g70]) or (0000000.0.peg.1866 [g71] and 0000000.0.peg.1868 [g72] and 0000000.0.peg.1869 [g73] and 0000000.0.peg.1870 [g74])

39. Glycyl-L-phenylalanine transport via ABC system
   ATP [cytosol] + Glycylphenylalanine [extracellular] + Water [cytosol] => ADP [cytosol] + Glycylphenylalanine [cytosol] + proton [cytosol] + hydrogenphosphate [cytosol]
   Genes: (0000000.0.peg.1173 [g68] and 0000000.0.peg.1175 [g69] and 0000000.0.peg.1176 [g70]) or (0000000.0.peg.1866 [g71] and 0000000.0.peg.1868 [g72] and 0000000.0.peg.1869 [g73] and 0000000.0.peg.1870 [g74])

40. Glycyl-L-proline transport via ABC system
   ATP [cytosol] + Glycylproline [extracellular] + Water [cytosol] => ADP [cytosol] + Glycylproline [cytosol] + proton [cytosol] + hydrogenphosphate [cytosol]
   Genes: (0000000.0.peg.1173 [g68] and 0000000.0.peg.1175 [g69] and 0000000.0.peg.1176 [g70]) or (0000000.0.peg.1866 [g71] and 0000000.0.peg.1868 [g72] and 0000000.0.peg.1869 [g73] and 0000000.0.peg.1870 [g74])

41. H2O transport via diffusion
   Water [extracellular] <=> Water [cytosol]

42. Mercury (Hg+2) ABC transporter
   ATP [cytosol] + Water [cytosol] + Hg2+ [cytosol] => ADP [cytosol] + proton [cytosol] + Hg2+ [extracellular] + hydrogenphosphate [cytosol]
   Genes: 0000000.0.peg.1031 [g124] or 0000000.0.peg.1553 [g125] or 0000000.0.peg.35 [g126] or 0000000.0.peg.933 [g127]

43. Hypoxanthine transport
   Hypoxanthine [extracellular] <=> Hypoxanthine [cytosol]
   Genes: 0000000.0.peg.1091 [g302] or 0000000.0.peg.161 [g303] or 0000000.0.peg.1844 [g304]

44. isethionate transport via ABC system
   ATP [cytosol] + Water [cytosol] + Isethionic acid [extracellular] => ADP [cytosol] + proton [cytosol] + Isethionic acid [cytosol] + hydrogenphosphate [cytosol]
   Genes: 0000000.0.peg.1018 [g116]

45. L-lysine reversible transport via proton symport
   proton [extracellular] + L-lysinium(1+) [extracellular] <=> proton [cytosol] + L-lysinium(1+) [cytosol]
   Genes: 0000000.0.peg.838 [g338]

46. L-lactate reversible transport via proton symport
   proton [extracellular] + (S)-lactate [extracellular] <=> proton [cytosol] + (S)-lactate [cytosol]
   Genes: 0000000.0.peg.1143 [g340]

47. na1[c]/malate symporter
   (S)-malate(2-) [extracellular] + Sodium [extracellular] <=> (S)-malate(2-) [cytosol] + Sodium [cytosol]
   Genes: 0000000.0.peg.136 [g62] or 0000000.0.peg.1542 [g63]

48. L malate transport in via proton symport
   proton [extracellular] + (S)-malate(2-) [extracellular] => proton [cytosol] + (S)-malate(2-) [cytosol]
   Genes: 0000000.0.peg.136 [g62] or 0000000.0.peg.1542 [g63] or 0000000.0.peg.1568 [g95]

49. L-methionyl-L-alanine transport via ABC system
   ATP [cytosol] + Water [cytosol] + L-methionyl-L-alanine [extracellular] => ADP [cytosol] + proton [cytosol] + L-methionyl-L-alanine [cytosol] + hydrogenphosphate [cytosol]
   Genes: (0000000.0.peg.1173 [g68] and 0000000.0.peg.1175 [g69] and 0000000.0.peg.1176 [g70]) or (0000000.0.peg.1866 [g71] and 0000000.0.peg.1868 [g72] and 0000000.0.peg.1869 [g73] and 0000000.0.peg.1870 [g74])

50. Nicotinic acid transport by proton symport reversible
   proton [cytosol] + Nicotinate [cytosol] <=> proton [extracellular] + Nicotinate [extracellular]

51. sodium transport out via proton antiport
   proton [extracellular] + Sodium [cytosol] => proton [cytosol] + Sodium [extracellular]
   Genes: 0000000.0.peg.3 [g375] and 0000000.0.peg.4 [g376]

52. NH4tb, EC 3.2.1.18
   Ammonium [extracellular] <=> Ammonium [cytosol]

53. NMN transport via NMN glycohydrolase, EC 3.2.2.14
   Water [cytosol] + NMN [extracellular] => proton [cytosol] + Nicotinamide [cytosol] + alpha-D-Ribose 5-phosphate [cytosol]

54. o2 transport (diffusion), EC 3.1.3.5
   O2 [extracellular] <=> O2 [cytosol]

55. Lead (Pb+2) ABC transporter
   ATP [cytosol] + Water [cytosol] + Lead [cytosol] => ADP [cytosol] + proton [cytosol] + Lead [extracellular] + hydrogenphosphate [cytosol]
   Genes: 0000000.0.peg.1031 [g124] or 0000000.0.peg.1553 [g125] or 0000000.0.peg.35 [g126] or 0000000.0.peg.933 [g127]

56. PIt6b, EC 3.2.1.18
   proton [extracellular] + hydrogenphosphate [extracellular] <=> proton [cytosol] + hydrogenphosphate [cytosol]
   Genes: 0000000.0.peg.735 [g429]

57. Propionate transport via proton symport reversible
   proton [cytosol] + propionate [cytosol] <=> proton [extracellular] + propionate [extracellular]

58. Diphosphate export via proton symport
   proton [cytosol] + Diphosphate [cytosol] => proton [extracellular] + Diphosphate [extracellular]
   Genes: 0000000.0.peg.735 [g429]

59. putrescine/ornithine antiporter
   Ornithine [cytosol] + Putrescine [extracellular] <=> Ornithine [extracellular] + Putrescine [cytosol]
   Genes: 0000000.0.peg.1170 [g456]

60. putrescine transport in via proton symport
   proton [extracellular] + Putrescine [extracellular] => proton [cytosol] + Putrescine [cytosol]
   Genes: 0000000.0.peg.1170 [g456]

61. Pyridoxal transport, EC 3.4.2.1
   Pyridoxal [extracellular] <=> Pyridoxal [cytosol]

62. pyruvate reversible transport via proton symport
   proton [extracellular] + pyruvate [extracellular] <=> proton [cytosol] + pyruvate [cytosol]

63. D-ribose transport out via ABC system
   ATP [cytosol] + Water [cytosol] + D-ribose [cytosol] => ADP [cytosol] + proton [cytosol] + hydrogenphosphate [cytosol] + D-ribose [extracellular]
   Genes: 0000000.0.peg.1693 [g194] and 0000000.0.peg.1694 [g195] and 0000000.0.peg.1695 [g196] and 0000000.0.peg.1696 [g197]

64. succinate transport via proton symport
   proton [extracellular] + Succinate [extracellular] <=> proton [cytosol] + Succinate [cytosol]
   Genes: 0000000.0.peg.1568 [g95]

65. sulfoacetate transport via ABC system
   ATP [cytosol] + Water [cytosol] + sulfoacetate [extracellular] => ADP [cytosol] + proton [cytosol] + hydrogenphosphate [cytosol] + sulfoacetate [cytosol]
   Genes: 0000000.0.peg.1018 [g116]

66. Urea transport via facilitate diffusion, EC 2.7.4.14
   Urea [extracellular] <=> Urea [cytosol]

67. xanthine transport in via proton symport
   proton [extracellular] + Xanthine [extracellular] <=> proton [cytosol] + Xanthine [cytosol]
   Genes: 0000000.0.peg.648 [g534] or 0000000.0.peg.671 [g535]

68. Major Facilitator(MFS) TCDB:2.A.18.6.3
   L-glutamate(1-) [extracellular] + Sodium [extracellular] => L-glutamate(1-) [cytosol] + Sodium [cytosol]
   Genes: 0000000.0.peg.1109 [g264] or 0000000.0.peg.27 [g644]

69. Major Facilitator(MFS) TCDB:2.A.1.14.6
   Chloride [extracellular] <=> Chloride [cytosol]
   Genes: 0000000.0.peg.87 [g645]